ROS detoxification in Klebsiella pneumoniae subsp pneumoniae 1084
Subsystem of AGORA2 Klebsiella pneumoniae subsp pneumoniae 1084, a genome-scale metabolic model of Klebsiella pneumoniae subsp pneumoniae 1084, version 2.01. It holds 3 reactions and 6 genes.
Reactions are grouped by the subsystem they have in other AGORA2 strains.

- 2 H+ + 2 superoxide => Hydrogen peroxide + O2 in the cytoplasm. Superoxide Dismutase (EC 1.15.1.1), encoded by A79E_RS25595 or A79E_RS11565 or A79E_RS11615. KEGG R00275; MetaNetX MNXR104498.
- Hydrogen peroxide + Reduced thioredoxin => 2 H2O + Oxidized thioredoxin in the cytoplasm. hydrogen peroxide reductase (thioredoxin) (EC 1.11.1.7), encoded by A79E_RS25265. MetaNetX MNXR84323.
- 2 Hydrogen peroxide => 2 H2O + O2 in the cytoplasm. Hydrogen-Peroxide:Hydrogen-Peroxide Oxidoreductase Ec:1.11.1.6, encoded by A79E_RS12410 or A79E_RS15140 or A79E_RS15140 or A79E_RS12410. MetaNetX MNXR1045.

Genes: A79E_RS25595, A79E_RS11565, A79E_RS11615, A79E_RS25265, A79E_RS12410, A79E_RS15140